Ubiquinone and other terpenoid-quinone biosynthesis in an organism or community that the file does not name
Subsystem of enhyadrae_protein (tomstoten/bionetwork_project), a genome-scale metabolic model of an organism or community that the file does not name. It holds 8 reactions and 4 genes.
The model file names no subsystems; reactions are grouped by the subsystem or pathway that their identifiers have in BiGG, VMH, KEGG or MetaCyc, so a group may be only a fragment of its pathway.
The model names genes by KEGG entries, such as smup:SMPSPU_235. These are probably homologs, not this organism's own genes.

reaction | equation | compartment | EC | gene rule | PMID
R08774 | 2-Polyprenyl-6-methoxy-1,4-benzoquinone + S-Adenosyl-L-methionine <-> 2-Polyprenyl-3-methyl-6-methoxy-1,4-benzoquinone + S-Adenosyl-homocysteine + H+ | cytosol | 2.1.1.201 | smup:SMPSPU_235 | -
S-Adenosyl-L-Methione:Demethylmenaquinone Methyltransferase | 2dmmq7 + S-Adenosyl-L-methionine <-> S-Adenosyl-homocysteine + H+ + mql7 | cytosol | 2.1.1.163 | smup:SMPSPU_235 | -
S-adenosyl-L-methione:demethylmenaquinol methyltransferase | Demethylmenaquinol + S-Adenosyl-L-methionine <-> S-Adenosyl-homocysteine + H+ + Menaquinol | cytosol | 2.1.1.163 | smup:SMPSPU_235 | -
Nadh:Menaquinone Oxidoreductase | mql7 + NADH + H+ <-> Menaquinol + NAD | cytosol | 1.6.5.2 | baml:BAM5036_0756 or marg:MARG145_0008 | -
rxn03397_c | 2-Octaprenyl-6-methoxy-1,4-benzoquinone + S-Adenosyl-L-methionine -> 2-Octaprenyl-3-methyl-6-methoxy-1,4-benzoquinone + S-Adenosyl-homocysteine + H+ | cytosol | 2.1.1.201 | smup:SMPSPU_235 | -
rxn04674 | Demethylphylloquinone + S-Adenosyl-L-methionine -> S-Adenosyl-homocysteine + H+ + Vitamin K1 | cytosol | 2.1.1.163 | smup:SMPSPU_235 | -
Nadh:Phylloquinone Oxidoreductase | Vitamin K1 + AH2 <-> A + Phytonadiol | cytosol | 1.6.5.2 | baml:BAM5036_0756 or marg:MARG145_0008 | -
Tyrosine Transaminase | 2-Oxoglutarate + L-Tyrosine <-> L-Glutamate + p-hydroxyphenylpyruvate | cytosol | 2.6.1.1, 2.6.1.5, 2.6.1.57 | mdv:C5Q96_00430 | -

Genes: baml:BAM5036_0756, marg:MARG145_0008, smup:SMPSPU_235, mdv:C5Q96_00430